Starch and sucrose metabolism in Bacteroides ovatus (metagenomic species pangenome msp_0007)
Subsystem of Gut microbiome atlas model msp_0007, a genome-scale metabolic model of Bacteroides ovatus (metagenomic species pangenome msp_0007). It holds 23 reactions.
The model file names no subsystems; reactions are grouped by the subsystem or pathway that their identifiers have in BiGG, VMH, KEGG or MetaCyc, so a group may be only a fragment of its pathway.

reaction | equation | compartment | EC | gene rule | PMID
rxn00020: beta-D-Glucoside glucohydrolase | H2O + CELB => 2 beta-D-Glucose | cytosol | 3.2.1.21 | - | -
rxn00222: 1,4-beta-D-Glucan glucohydrolase | H2O + CELB => 2 D-Glucose | cytosol | 3.2.1.74, 3.2.1.21 | - | -
rxn01966: alpha,alpha-Trehalose:orthophosphate beta-D-glucosyltransferase | Phosphate + H+ + TRHL <=> D-Glucose + beta-D-Glucose 1-phosphate | cytosol | 2.4.1.64 | - | -
rxn08126: Amylomaltase (maltotriose) | Maltose + Amylotriose <=> D-Glucose + Maltotetraose | cytosol | 2.4.1.25 | - | -
rxn08127: Amylomaltase (maltotetraose) | Maltose + Maltotetraose <=> D-Glucose + Maltopentaose | cytosol | 2.4.1.25 | - | -
rxn08128: Amylomaltase (maltopentaose) | Maltose + Maltopentaose <=> D-Glucose + Maltohexaose | cytosol | 2.4.1.25 | - | -
rxn13954: ADP-glucose: D-glucose 1-alpha-D-glucosyltransferase | D-Glucose + ADPglucose => ADP + TRHL | cytosol | 2.4.1.245 | - | -
rxn11965 | H+ + TRHL + Protein N-pros-phosphohistidine => Trehalose 6-phosphate + Protein histidine | cytosol | 2.7.1.69 | - | -
rxn00606: alpha,alpha-Trehalose-6-phosphate phosphoglucohydrolase | H2O + Trehalose 6-phosphate => D-Glucose + D-glucose-6-phosphate | cytosol | 3.2.1.122, 3.2.1.93 | - | -
rxn02004: Trehalose-6-phosphate phosphohydrolase | H2O + Trehalose 6-phosphate => Phosphate + H+ + TRHL | cytosol | 3.1.3.12 | - | -
rxn01967: beta-D-Glucose 1-phosphate 1,6-phosphomutase | beta-D-Glucose 1-phosphate <=> beta-D-Glucose 6-phosphate | cytosol | 5.4.2.6 | - | -
rxn01007: UDP-D-glucuronate carboxy-lyase | H+ + UDPglucuronate <=> CO2 + UDP-xylose | cytosol | 4.1.1.35 | - | -
rxn01008: UDPglucuronate 4-epimerase | UDPglucuronate <=> UDPgalacturonate | cytosol | 5.1.3.6 | - | -
rxn02760: Sucrose 6-phosphate fructohydrolase | H2O + 6-Phosphosucrose => D-glucose-6-phosphate + D-Fructose | cytosol | 3.2.1.26 | - | -
rxn06094: Dextrin 6-alpha-D-glucanohydrolase | H2O + Starch => D-Glucose + Amylose | cytosol | 3.2.1.33 | - | -
rxn06096: 1,4-alpha-D-Glucan:orthophosphate alpha-D-glucosyltransferase | Phosphate + H+ + Starch <=> Glucose-1-phosphate + Amylose | cytosol | 2.4.1.1 | - | -
rxn00695: ATP:alpha-D-glucose-1-phosphate adenyltransferase | ATP + Glucose-1-phosphate <=> PPi + ADPglucose | cytosol | 2.7.7.27 | - | -
rxn00702: CTP:D-glucose-1-phosphate cytidylyltransferase | CTP + Glucose-1-phosphate <=> PPi + CDP-glucose | cytosol | 2.7.7.33 | - | -
rxn06316: Cyclomaltodextrin dextrin-hydrolase (decyclizing) | H2O + Cyclomaltodextrin => Maltodextrin | cytosol | 3.2.1.54 | - | -
rxn06403: D-Glucoside glucohydrolase | H2O + D-Glucoside => D-Glucose + ROH | cytosol | 3.2.1.21 | - | -
rxn06097: 1,4-alpha-D-Glucan maltohydrolase | Starch => 4 D-Glucose + Maltose | cytosol | 3.2.1.2 | - | -
rxn00022: alpha-D-Glucoside glucohydrolase | H2O + Maltose => 2 D-Glucose | cytosol | 3.2.1.20 | - | -
rxn06592: Protein-N(pai)-phosphohistidine:sugar N(pai)-phosphotransferase | H+ + Maltose + Protein N-pros-phosphohistidine => maltose-6-phosphate + Protein histidine | cytosol | 2.7.1.69 | - | -